SRR9205910.asm1 (Gibbons-Lab/2021_microbiome_course_data): Galactose metabolism
Organism: an organism or community that the file does not name
4 reactions and 3 genes.
The model file names no subsystems; reactions are grouped by the subsystem or pathway that their identifiers have in BiGG, VMH, KEGG or MetaCyc, so a group may be only a fragment of its pathway.

1. CT6PT
   CTP + D-Tagatose 6-phosphate => CDP + H+ + D-Tagatose 1,6-biphosphate  (cytosol)
   Genes: k141_1_85

2. Aldose 1-epimerase (galactose), EC 5.1.3.3
   Beta D-Galactose => D-Galactose  (cytosol)
   Genes: k141_41_22
   Rhea 28675, 28676; MetaNetX MNXR99987

3. Raffinose galactohydrolase, EC 3.2.1.22
   H2O + Raffinose => D-Galactose + Sucrose  (cytosol)
   Genes: k141_35_235
   KEGG R01103, R06070; MetaNetX MNXR103419

4. UT6PT
   D-Tagatose 6-phosphate + UTP => H+ + D-Tagatose 1,6-biphosphate + UDP  (cytosol)
   Genes: k141_1_85

Genes: k141_1_85, k141_41_22, k141_35_235